pfal_GII (Chenmengpin/computational-biology): Glycolysis
Organism: Plasmodium falciparum 3D7
21 reactions and 18 genes.

1. glycerol-3-phosphate dehydrogenase (NAD), apicoplast
   Dihydroxyacetonephosphate + H+ + Nicotinamideadeninedinucleotide-reduced <-> Glycerol3-phosphate + Nicotinamideadeninedinucleotide  (apicoplast)
   Genes: G3PDH

2. glycerate kinase, EC 2.7.1.165, 2.7.1.31
   ATP + (R)-Glycerate -> D-Glycerate2-phosphate + ADP + H+  (cytosol)
   Genes: PF3D7_1351600

3. enolase, EC 4.2.1.11
   D-Glycerate2-phosphate <-> H2O + Phosphoenolpyruvate  (cytosol)
   Genes: ENO

4. pyruvate kinase, EC 2.7.1.40
   ADP + H+ + Phosphoenolpyruvate -> ATP + Pyruvate  (cytosol)
   Genes: PyrK

5. L-lactate dehydrogenase, EC 1.1.1.27
   L-Lactate + Nicotinamideadeninedinucleotide <-> H+ + Nicotinamideadeninedinucleotide-reduced + Pyruvate  (cytosol)
   Genes: PF3D7_1325200 or LDH

6. glycerol-3-phosphate dehydrogenase (NAD), EC 1.1.1.8, 1.1.1.94
   Glycerol3-phosphate + Nicotinamideadeninedinucleotide <-> Dihydroxyacetonephosphate + H+ + Nicotinamideadeninedinucleotide-reduced  (cytosol)
   Genes: PF3D7_1216200

7. fructose-bisphosphate aldolase, EC 4.1.2.13
   D-Fructose1,6-bisphosphate <-> Dihydroxyacetonephosphate + Glyceraldehyde3-phosphate  (cytosol)
   Genes: FBPA

8. triose-phosphate isomerase, EC 5.3.1.1
   Dihydroxyacetonephosphate <-> Glyceraldehyde3-phosphate  (cytosol)
   Genes: TIM or PF3D7_0318800

9. glyceraldehyde-3-phosphate dehydrogenase, EC 1.2.1.12, 1.2.1.59
   Glyceraldehyde3-phosphate + Nicotinamideadeninedinucleotide + Phosphate <-> 3-Phospho-D-glyceroylphosphate + H+ + Nicotinamideadeninedinucleotide-reduced  (cytosol)
   Genes: GAPDH

10. phosphoglycerate kinase, EC 2.7.2.3
   3-Phospho-D-glycerate + ATP <-> 3-Phospho-D-glyceroylphosphate + ADP  (cytosol)
   Genes: PGK

11. 3-Mercaptolactate:NAD+ oxidoreductase
   3-Mercaptolactate + Nicotinamideadeninedinucleotide <-> H+ + Mercaptopyruvate + Nicotinamideadeninedinucleotide-reduced  (cytosol)
   Genes: LDH

12. phosphoglycerate mutase, EC 5.4.2.1, 5.4.2.11, 5.4.2.12
   D-Glycerate2-phosphate <-> 3-Phospho-D-glycerate  (cytosol)
   Genes: PGM2 or PGM1

13. glycerol kinase, EC 2.7.1.30
   ATP + Glycerol -> ADP + Glycerol3-phosphate + H+  (cytosol)
   Genes: PF3D7_1351600

14. gluconokinase, EC 2.7.1.12
   ATP + D-Gluconate -> 6-Phospho-D-gluconate + ADP + H+  (cytosol)
   Genes: PF3D7_1351600

15. hexokinase (D-glucose:ATP), EC 2.7.1.1, 2.7.1.2
   ATP + D-Glucose -> ADP + D-Glucose6-phosphate + H+  (cytosol)
   Genes: HK

16. glucose-6-phosphate isomerase, EC 5.3.1.9
   D-Glucose6-phosphate <-> D-Fructose6-phosphate  (cytosol)
   Genes: GPI

17. phosphofructokinase, EC 2.7.1.11
   ATP + D-Fructose6-phosphate -> ADP + D-Fructose1,6-bisphosphate + H+  (cytosol)
   Genes: PFK11 or PFK9

18. hexokinase (D-glucosamine:ATP), EC 2.7.1.1, 2.7.1.8
   ATP + D-Glucosamine -> ADP + D-Glucosamine6-phosphate + H+  (cytosol)
   Genes: HK

19. hexokinase (D-mannose:ATP), EC 2.7.1.1, 2.7.1.7
   ATP + D-Mannose -> ADP + H+ + D-Mannose6-phosphate  (cytosol)
   Genes: HK

20. hexokinase (D-fructose:ATP), EC 2.7.1.1, 2.7.1.4
   ATP + D-Fructose -> ADP + D-Fructose6-phosphate + H+  (cytosol)
   Genes: HK

21. SBT Dt
   D_Sorbitol [extracellular] <-> D_Sorbitol [cytosol]

Genes: ENO, FBPA, PF3D7_1216200, G3PDH, GAPDH, PF3D7_1351600, HK, PF3D7_1325200, LDH, PFK11, PFK9, GPI, PGK, PGM2, PGM1, PyrK, TIM, PF3D7_0318800